Organism: Prevotella corporis DSM 18810 = JCM 8529
Category: Metabolite Pathway / Metabolic
Propagated by homology from SMP0000903

## Summary
The degradation of galactose, also known as Leloir pathway, requires 3 main enzymes once Beta-D-galactose has been converted to galactose through an Aldose-1-epimerase. These are: galactokinase , galactose-1-phosphate uridylyltransferase and UDP-glucose 4-epimerase. Beta-D-galactose can be uptaken from the environment through a galactose proton symporter. It can also be produced by lactose degradation involving a lactose permease to uptake lactose from the environment and a beta-galactosidase to turn lactose into Beta-D-galactose. Galactose is degraded through the following process: Beta-D-galactose is introduced into the cytoplasm through a galactose proton symporter, or it can be synthesized from an alpha lactose that is introduced into the cytoplasm through a lactose permease. Alpha lactose interacts with water through a beta-galactosidase resulting in a beta-D-glucose and beta-D-galactose. Beta-D-galactose is isomerized into D-galactose. D-Galactose undergoes phosphorylation through a galactokinase, hence producing galactose 1 phosphate. On the other side of the pathway, a gluose-1-phosphate (product of the interaction of alpha-D-glucose 6-phosphate with a phosphoglucomutase resulting in a alpha-D-glucose-1-phosphate, an isomer of Glucose 1-phosphate, or an isomer of Beta-D-glucose 1-phosphate) interacts with UTP and a hydrogen ion in order to produce a uridine diphosphate glucose. This is followed by the interaction of galactose-1-phosphate with an established amount of uridine diphosphate glucose through a galactose-1-phosphate uridylyltransferase, which in turn output a glucose-1-phosphate and a uridine diphosphate galactose. The glucose -1-phosphate is transformed into a uridine diphosphate glucose through UTP--glucose-1-phosphate uridylyltransferase. The product, uridine diphosphate glucose, can undergo a reversible reaction in which it can be turned into uridine diphosphategalactose through an UDP-glucose 4-epimerase, and so the cycle can keep going as long as more lactose or galactose is imported into the cell.

Pathway: Galactose Degradation/Leloir Pathway (SMP0428501)